Model Exported from COBRA Toolbox (hongzhonglu/yeast_GEM_multi_omics_analysis): Steroid biosynthesis
Organism: Saccharomyces cerevisiae S288C
31 reactions and 18 genes.

- oleoyl-CoA + ergosterol → CoA + ergosteryl oleate in the cytoplasm. acyl-CoA:sterol acyltransferase (oleoyl-CoA:ergosterol), ER membrane, encoded by ARE1 or ARE2. rxnDirection curated (PR #227)
- ergosta-5,7,22,24(28)-tetraen-3beta-ol + H+ + NADPH → ergosterol + NADP(+) in the cytoplasm. C-s24 sterol reductase, encoded by ERG4.
- (S)-2,3-epoxysqualene → lanosterol in the cytoplasm. lanosterol synthase, encoded by ERG7.
- 2 H+ + lanosterol + 3 NADPH + 3 oxygen → 4,4-dimethyl-5alpha-cholesta-8,14,24-trien-3beta-ol + formate + 4 H2O + 3 NADP(+) in the cytoplasm. cytochrome P450 lanosterol 14-alpha-demethylase (NADP), encoded by ERG11 and NCP1.
- 4,4-dimethyl-5alpha-cholesta-8,14,24-trien-3beta-ol + H+ + NADPH → 14-demethyllanosterol + NADP(+) in the cytoplasm. C-14 sterol reductase, encoded by ERG24.
- 14-demethyllanosterol + 5 H+ + 3 oxygen + 6 Ferrocytochrome b5 → 4beta-methylzymosterol-4alpha-carboxylic acid + 4 H2O + 6 Ferricytochrome b5 in the cytoplasm. C-4 sterol methyl oxidase (4,4-dimethylzymosterol), encoded by ERG25. model.S(601,217) curated (PR #222)
- 4beta-methylzymosterol-4alpha-carboxylic acid + NAD → 3-dehydro-4-methylzymosterol + CO2 + NADH in the cytoplasm. C-3 sterol dehydrogenase (4-methylzymosterol), encoded by ERG26. model.S(601,211) curated (PR #222)
- 3-dehydro-4-methylzymosterol + H+ + NADPH → 4alpha-methylzymosterol + NADP(+) in the cytoplasm. C-3 sterol keto reductase (4-methylzymosterol), encoded by ERG27.
- 4alpha-methylzymosterol + H+ + NADPH + oxygen → H2O + NADP(+) + zymosterol intermediate 1a in the cytoplasm. C-4 methyl sterol oxidase, encoded by ERG25.
- NADP(+) + zymosterol intermediate 1c → CO2 + NADPH + zymosterol intermediate 2 in the cytoplasm. C-3 sterol dehydrogenase, encoded by ERG26. model.S(601,210) curated (PR #222)
- H+ + NADPH + zymosterol intermediate 2 → NADP(+) + zymosterol in the cytoplasm. C-3 sterol keto reductase (zymosterol), encoded by ERG27.
- S-adenosyl-L-methionine + zymosterol → fecosterol + H+ + S-adenosyl-L-homocysteine in the cytoplasm. S-adenosyl-methionine delta-24-sterol-c-methyltransferase, encoded by ERG6.
- fecosterol → episterol in the cytoplasm. C-8 sterol isomerase, encoded by ERG2.
- episterol + H+ + NADPH + oxygen → ergosta-5,7,24(28)-trien-3beta-ol + 2 H2O + NADP(+) in the cytoplasm. C-5 sterol desaturase, encoded by ERG3.
- ergosta-5,7,24(28)-trien-3beta-ol + H+ + NADPH + oxygen → ergosta-5,7,22,24(28)-tetraen-3beta-ol + 2 H2O + NADP(+) in the cytoplasm. C-22 sterol desaturase (NADP), encoded by ERG5.
- oxygen + S-adenosyl-L-methionine + zymosterol → ergosta-5,7,22,24(28)-tetraen-3beta-ol + H+ + 2 H2O + S-adenosyl-L-homocysteine in the cytoplasm. cholestenol delta-isomerase, lumped reaction, no gene assigned.
- H+ + NADPH + oxygen + zymosterol intermediate 1a → 2 H2O + NADP(+) + zymosterol intermediate 1b in the cytoplasm. C-4 methyl sterol oxidase, encoded by ERG25.
- NADPH + oxygen + zymosterol intermediate 1b → H2O + NADP(+) + zymosterol intermediate 1c in the cytoplasm. C-4 methyl sterol oxidase, encoded by ERG25. model.S(601,216) curated (PR #222)
- H+ + NADH + oxygen + squalene → (S)-2,3-epoxysqualene + H2O + NAD in the cytoplasm. squalene epoxidase (NAD), encoded by ERG1.
- H+ + NADPH + oxygen + squalene → (S)-2,3-epoxysqualene + H2O + NADP(+) in the cytoplasm. squalene epoxidase (NADP), encoded by ERG1.
- 2 farnesyl diphosphate + H+ + NADPH → 2 diphosphate + NADP(+) + squalene in the cytoplasm. squalene synthase, encoded by ERG9.
- ergosteryl palmitoleate + H2O → ergosterol + H+ + palmitoleate in the cytoplasm. ergosteryl ester hydrolase (16:1), lipid particle, encoded by TGL1 or YEH1.
- H2O + ergosteryl oleate → ergosterol + H+ + oleate in the cytoplasm. ergosteryl ester hydrolase (18:1), lipid particle, encoded by TGL1 or YEH1.
- H2O + episteryl palmitoleate → H+ + palmitoleate + episterol in the cytoplasm. episteryl ester hydrolase (16:1), lipid particle, encoded by YEH1.
- H2O + episteryl oleate → H+ + oleate + episterol in the cytoplasm. episteryl ester hydrolase (18:1), lipid particle, encoded by YEH1.
- H2O + fecosteryl palmitoleate → fecosterol + H+ + palmitoleate in the cytoplasm. fecosteryl ester hydrolase (16:1), lipid particle, encoded by YEH1.
- H2O + fecosteryl oleate → fecosterol + H+ + oleate in the cytoplasm. fecosteryl ester hydrolase (18:1), lipid particle, encoded by YEH1.
- H2O + lanosteryl palmitoleate → H+ + palmitoleate + lanosterol in the cytoplasm. lanosteryl ester hydrolase (16:1), lipid particle, encoded by YEH1.
- H2O + lanosteryl oleate → H+ + oleate + lanosterol in the cytoplasm. lanosteryl ester hydrolase (18:1), lipid particle, encoded by YEH1.
- H2O + zymosteryl palmitoleate → H+ + zymosterol + palmitoleate in the cytoplasm. zymosteryl ester hydrolase (16:1), lipid particle, encoded by YEH1.
- H2O + zymosteryl oleate → H+ + zymosterol + oleate in the cytoplasm. zymosteryl ester hydrolase (18:1), lipid particle, encoded by YEH1.

Genes: ARE1, ARE2, ERG24, ERG5, ERG26, ERG27, ERG25, ERG3, ERG2, ERG4, ERG11, NCP1, ERG7, ERG6, ERG1, ERG9, TGL1, YEH1